Cardiolipin Biosynthesis CL(13:0/i-14:0/a-17:0/a-17:0) (SMP0197571)

Organism: Homo sapiens
Category: Metabolite Pathway / Metabolic

Reactions among these elements:
1. Dihydroxyacetone phosphate + NADH => Glycerol 3-phosphate + NAD; catalysed by Glycerol-3-phosphate dehydrogenase [NAD(+)], cytoplasmic (GPD1)

Proteins:
Glycerol-3-phosphate dehydrogenase [NAD(+)], cytoplasmic (GPD1, P21695); 1-Acyl-sn-glycerol-3-phosphate acyltransferase epsilon (AGPAT5, Q9NUQ2); Phosphatidate cytidylyltransferase 2 (CDS2, O95674); CDP-diacylglycerol--glycerol-3-phosphate 3-phosphatidyltransferase, mitochondrial (PGS1, Q32NB8); Phosphatidylglycerophosphatase and protein-tyrosine phosphatase 1 (PTPMT1, Q8WUK0); Cardiolipin synthase (CRLS1, Q9UJA2); Glycerol-3-phosphate acyltransferase

Genes in the diagram:
GPAM

Metabolites:
CDP-DG(a-17:0/a-17:0); Coenzyme A; Cytidine monophosphate; Cytidine triphosphate; Dihydroxyacetone phosphate; Glycerol 3-phosphate; Hydrogen Ion; Isotetradecanoyl-CoA; NAD; NADH; PG(16:0/16:0); Phosphate; Pyrophosphate; Tridecanoyl-CoA; Water

Description:
Cardiolipin (CL) is an important component of the inner mitochondrial membrane where it constitutes about 20% of the total lipid composition. It is essential for the optimal function of numerous enzymes that are involved in mitochondrial energy metabolism (Wikipedia). Cardiolipin biosynthesis occurs mainly in the mitochondria, but there also exists an alternative synthesis route for CDP-diacylglycerol that takes place in the endoplasmic reticulum. This second route may supplement this pathway. All membrane-localized enzymes are coloured dark green in the image. First, dihydroxyacetone phosphate (or glycerone phosphate) from glycolysis is used by the cytosolic enzyme glycerol-3-phosphate dehydrogenase [NAD(+)] to synthesize sn-glycerol 3-phosphate. Second, the mitochondrial outer membrane enzyme glycerol-3-phosphate acyltransferase esterifies an acyl-group to the sn-1 position of sn-glycerol 3-phosphate to form 1-acyl-sn-glycerol 3-phosphate (lysophosphatidic acid or LPA). Third, the enzyme 1-acyl-sn-glycerol-3-phosphate acyltransferase converts LPA into phosphatidic acid (PA or 1,2-diacyl-sn-glycerol 3-phosphate) by esterifying an acyl-group to the sn-2 position of the glycerol backbone. PA is then transferred to the inner mitochondrial membrane to continue cardiolipin synthesis. Fourth, magnesium-dependent phosphatidate cytidylyltransferase catalyzes the conversion of PA into CDP-diacylglycerol. Fifth, CDP-diacylglycerol--glycerol-3-phosphate 3-phosphatidyltransferase synthesizes phosphatidylglycerophosphate (PGP). Sixth, phosphatidylglycerophosphatase and protein-tyrosine phosphatase dephosphorylates PGP to form phosphatidylglycerol (PG). Last, cardiolipin synthase catalyzes the synthesis of cardiolipin by transferring a phosphatidyl group from a second CDP-diacylglycerol to PG. It requires a divalent metal cation cofactor.

References:
PMID 16678169, PMID 21173190, PMID 22409430, PMID 18238778, PMID 16460752, PMID 24549054, PMID 7772607, PMID 14702039, PMID 17974005